Gut microbiome atlas model msp_0483: Arginine and proline metabolism
Organism: Veillonella sp. CAG:933 (metagenomic species pangenome msp_0483)
25 reactions.
The model file names no subsystems; reactions are grouped by the subsystem or pathway that their identifiers have in BiGG, VMH, KEGG or MetaCyc, so a group may be only a fragment of its pathway.

reaction | equation | compartment | EC | gene rule | PMID
L-Arginine amidinohydrolase | H2O + L-Arginine -> Ornithine + Urea | cytosol | 3.5.3.1 | - | -
L-Ornithine carboxy-lyase | Ornithine + H+ -> CO2 + Putrescine | cytosol | 4.1.1.17 | - | -
putrescine:2-oxoglutarate aminotransferase | 2-Oxoglutarate + Putrescine <-> L-Glutamate + 4-Aminobutanal | cytosol | 2.6.1.29, 2.6.1.82 | - | -
ATP:L-glutamate 5-phosphotransferase | ATP + L-Glutamate + H+ <-> ADP + L-Glutamyl 5-phosphate | cytosol | 2.7.2.11 | - | -
L-Glutamate-5-semialdehyde:NADP+ 5-oxidoreductase (phosphorylationg) | NADP + Phosphate + L-Glutamate5-semialdehyde <-> NADPH + L-Glutamyl 5-phosphate | cytosol | 1.2.1.41 | - | -
Acetyl-CoA:L-glutamate N-acetyltransferase | Acetyl-CoA + L-Glutamate -> CoA + H+ + N-Acetyl-L-glutamate | cytosol | 2.3.1.1 | - | -
N2-Acetyl-L-ornithine:L-glutamate N-acetyltransferase | L-Glutamate + N-Acetylornithine <-> Ornithine + N-Acetyl-L-glutamate | cytosol | 2.3.1.35 | - | -
Carbamoyl-phosphate:L-ornithine carbamoyltransferase | Ornithine + Carbamoylphosphate -> Phosphate + 2 H+ + Citrulline | cytosol | 2.1.3.3 | - | -
ATP:N-acetyl-L-glutamate 5-phosphotransferase | ATP + H+ + N-Acetyl-L-glutamate <-> ADP + n-acetylglutamyl-phosphate | cytosol | 2.7.2.8 | - | -
N-Acetyl-L-glutamate-5-semialdehyde:NADP+ 5-oxidoreductase | NADP + Phosphate + 2-Acetamido-5-oxopentanoate <-> NADPH + n-acetylglutamyl-phosphate | cytosol | 1.2.1.38 | - | -
N2-Acetyl-L-ornithine:2-oxoglutarate aminotransferase | 2-Oxoglutarate + N-Acetylornithine <-> L-Glutamate + 2-Acetamido-5-oxopentanoate | cytosol | 2.6.1.11 | - | -
4-Aminobutyraldehyde:NAD+ oxidoreductase | H2O + NADP + 4-Aminobutanal -> NADPH + 2 H+ + GABA | cytosol | 1.2.1.3 | - | -
4-aminobutanal:NAD+ 1-oxidoreductase | H2O + NAD + 4-Aminobutanal -> NADH + 2 H+ + GABA | cytosol | 1.2.1.19, 1.2.1.3 | - | -
L-Arginine carboxy-lyase | L-Arginine + H+ -> CO2 + Agmatine | cytosol | 4.1.1.19 | - | -
N2-Acetyl-L-ornithine amidohydrolase | H2O + N-Acetylornithine -> Acetate + Ornithine | cytosol | 3.5.1.14, 3.5.1.16 | - | -
L-Proline:NAD+ 5-oxidoreductase | NAD + L-Proline <-> NADH + H+ + 1-Pyrroline-5-carboxylate | cytosol | 1.5.1.2 | - | -
L-Proline:NADP+ 5-oxidoreductase | NADP + L-Proline <-> NADPH + H+ + 1-Pyrroline-5-carboxylate | cytosol | 1.5.1.2 | - | -
Creatinine amidohydrolase | H2O + Creatinine -> Creatine | cytosol | 3.5.2.10 | - | -
4-Guanidinobutanamide amidohydrolase | H2O + 4-Guanidinobutanamide -> NH3 + 4-Guanidinobutanoate | cytosol | 3.5.1.4 | - | -
N-Methylimidazolidine-2,4-dione amidohydrolase (ATP-hydrolysing) | 2 H2O + ATP + N-Methylhydantoin -> ADP + Phosphate + 2 H+ + N-Carbamoylsarcosine | cytosol | 3.5.2.14 | - | -
trans-4-Hydroxy-L-proline:NAD+ 5-oxidoreductase | NAD + trans-4-Hydroxy-L-proline <-> NADH + H+ + 3-Hydroxy-L-1-pyrroline-5-carboxylate | cytosol | 1.5.1.2, 1.5.1.12 | - | -
trans-4-Hydroxy-L-proline:NADP+ 5-oxidoreductase | NADP + trans-4-Hydroxy-L-proline <-> NADPH + H+ + 3-Hydroxy-L-1-pyrroline-5-carboxylate | cytosol | 1.5.1.2, 1.5.1.12 | - | -
N4-Acetylaminobutanal:NAD+ oxidoreductase | H2O + NAD + N4-Acetylaminobutanal -> NADH + 2 H+ + 4-Acetamidobutanoate | cytosol | 1.2.1.3 | - | -
D-Aspartate:2-oxoglutarate aminotransferase | D-Aspartate + 4-Hydroxy-2-oxoglutarate <-> Oxaloacetate + 4-Hydroxy-L-glutamate | cytosol | 2.6.1.21 | - | -
carbamoyl-phosphate:N2-acetyl-L-ornithine carbamoyltransferase | Carbamoylphosphate + N-Acetylornithine -> Phosphate + 2 H+ + N-Acetyl-L-citrulline | cytosol | 2.1.3.9 | - | -